Exchange and demand reactions in an organism or community that the file does not name
Subsystem of NT5005 (franciscozorrilla/melanie_screen_GEMs), a genome-scale metabolic model of an organism or community that the file does not name. It holds 183 reactions.

Boundary reactions, extracellular space, both ways: (S)-Propane-1,2-diol; D-Glucose; H2O; 1,4-alpha-D-glucan; Meso-2,6-Diaminoheptanedioate; H+; 2 Hydroxymethyl phenol; 2-Phosphoglycolate; L-Leucine; L-Alanine; Chloride; 5-Methylthio-D-ribose; Dextrin; 4-Aminobutanoate; Acetaldehyde; N-Acetyl-D-glucosamine; Acetate; Choline; N-Acetyl-D-mannosamine; N-Acetylneuraminate; Phosphate; Riboflavin; Adenosine; Ammonium; L-Malate; D-Alanyl-D-alanine; D-Alanine; L-Glutamine; Glycine; L-Threonine; L-Arginine; Cys-Gly; Maltose; Maltotriose; N-Acetyl-D-glucosamine(anhydrous)N-Acetylmuramic acid; Fe3+; Arbutin; L-Lysine; Ornithine; L-Aspartate; Potassium; L-Proline; Beta-Alanine; Cellobiose; Benzoate; Calcium; 1,5-Diaminopentane; Choline sulfate; Citrate; Magnesium; Mn2+; Co2+; Zinc; Succinate; Cold adapted KDO(2)-lipid (A); CO2; Carbon monoxide; Cu2+; Cu+; O2; L-Glutamate; Cytidine; Deoxycytidine; Dimethyl sulfide; Dimethyl sulfoxide; Deoxyribose; Outer Membrane Cytochrome c type oxidized (low potential); Outer Membrane Cytochrome c type reduced 1(low potential); Phosphoethanolamine KDO(2)-lipid (A); Ethanesulfonate; Formaldehyde; Fe2+; Enterochelin; Fe-enterobactin; Ferrioxamine-B-fe; Ferrioxamine-B; Folate; D-Fructose; Sn-Glycero-3-phosphocholine; Sn-Glycero-3-phosphoethanolamine; Sn-Glycero-3-phospho-1-inositol; Glycerophosphoserine; D-Galactose; Galactomannan(n=4 repeat units mannose, alpha-1,4 man); Galactomannan(n=6 repeat units mannose, alpha-1,4 man); Galactitol; D-Glucosamine; Reduced glutathione; Glucomannan (n=4 repeat units, glc beta-1,4 man); Glucomannan (n=6 repeat units, glc beta-1,4 man); Beta-1,3/1,4-glucan (Barley, n=6, Glc beta1->3,4 Glc); Beta-1,3/1,4-glucan (Barley, n=4, Glc beta1->3,4 Glc); Glyoxylate; Glycerol 3-phosphate; Glycerol 2-phosphate; Glycolate; 4-Amino-4-deoxy-L-arabinose modified core oligosaccharide lipid A (G. metallireducens, variant 1); Guanine; Hydrogen sulfide; Protoheme; L-Histidine; Hydroquinone; Hypoxanthine; Taurine; L-Isoleucine; KDO(2)-lipid IV(A); Lactose; L-alanine-D-glutamate; L-Cysteate; KDO(2)-lipid (A); L-Lactate; Laminaribiose; Maltoheptaose; Maltohexaose; Maltopentaose; Maltotetraose; D-Mannose; Mannobiose (beta-1,4); 2(alpha-D-Mannosyl)-D-glycerate; Mannotriose (beta-1,4); Mannotetraose; Two linked disacharide pentapeptide murein units (uncrosslinked, middle of chain); Two disacharide linked murein units, pentapeptide corsslinked tripeptide (A2pm->A2pm) (middle of chain); Two disacharide linked murein units, tetrapeptide corsslinked tetrapeptide (A2pm->D-ala) (middle of chain); Three disacharide linked murein units (tetrapeptide crosslinked tetrapeptide (A2pm->D-ala) & tetrapeptide corsslinked tetrapeptide (A2pm->D-ala)) (middle of chain); Two linked disacharide tetrapeptide murein units (uncrosslinked, middle of chain); Two linked disacharide tetrapeptide and tripeptide murein units (uncrosslinked, middle of chain); Two linked disacharide pentapeptide and tripeptide murein units (uncrosslinked, middle of chain); Melibiose; L-Methionine; L Methionine S oxide; L methionine R oxide; D-Mannitol; Molybdate; Undecaprenyl-diphospho-N-acetylmuramoyl-(N-acetylglucosamine)-L-ala-D-glu-meso-2,6-diaminopimeloyl-D-ala-D-ala; Undecaprenyl diphosphate; Methanesulfonate; Nitrous oxide; Nicotinamide; Nitrite; Nitrate; Nitric oxide; Undecaprenyl diphosphate galactose-rhamnose-mannose-abequose-acetyl; Octanoate (n-C8:0); Phthiocerol dimycocerosate A (Mtb); L-Prolinylglycine; Putrescine; Pyridoxine; Sulfate; Urate.

Boundary reactions, extracellular space, both ways: L-Tryptophan; L-Valine; Raffinose; Spermidine; D-Ribose; L-Rhamnose; Salmochelin-S4-Fe-III; Salmochelin-S4; Salicin; D-Sorbitol; Sulfur; Sucrose; Tetrathionate; Thymidine; Thymine; Trehalose; Thiosulfate; Undecaprenyl phosphate; Uracil; Xanthine; Xylan (4 backbone units, 1 glcur side chain); Xylotriose; D-Xylose; Xylobiose; L-Xylulose.

Boundary reactions, cytosol, leaves the system: P-Cresol; 4-Hydroxy-benzyl alcohol; 5'-deoxyribose; 4-hydroxy-5-methyl-3(2H)-furanone; Lipoate (protein bound); Molybdate; (2R,4S)-2-methyl-2,3,3,4-tetrahydroxytetrahydrofuran; Siroheme.